A KEGG organism pathway
Organism: Lathyrus oleraceus (garden pea) (Eukaryotes > Plants > Eudicots > Pea family) (part 2 of 2)
The steps and any description are KEGG's general ones. This genome's genes are matched to them by orthology.

Further reactions
- 5-Aminolevulinate <=> Porphobilinogen. 2 5-Aminolevulinate <=> Porphobilinogen + 2 H2O (R00036, EC 4.2.1.24). Catalysed by porphobilinogen synthase: 127082811, 127108443.
- Porphobilinogen <=> Hydroxymethylbilane. 4 Porphobilinogen + H2O <=> Hydroxymethylbilane + 4 Ammonia (R00084, EC 2.5.1.61). Catalysed by hydroxymethylbilane synthase: 127100958.
- Hydroxymethylbilane <=> Uroporphyrinogen III. Hydroxymethylbilane <=> Uroporphyrinogen III + H2O (R03165, EC 4.2.1.75). Catalysed by uroporphyrinogen-III synthase: 127088173.
- Uroporphyrinogen III <=> Precorrin 2. 2 S-Adenosyl-L-methionine + Uroporphyrinogen III <=> 2 S-Adenosyl-L-homocysteine + Precorrin 2 (R03194, EC 2.1.1.107). Catalysed by uroporphyrin-III C-methyltransferase: 127085524.
- Isocitrate <=> Glyoxylate. Isocitrate <=> Succinate + Glyoxylate (R00479, EC 4.1.3.1). Catalysed by isocitrate/methylisocitrate lyase: 127105723.
- Isocitrate <=> 2-Oxoglutarate. Isocitrate + NAD+ <=> 2-Oxoglutarate + CO2 + NADH + H+ (R00709, EC 1.1.1.41). Catalysed by isocitrate dehydrogenase (NAD+): 127074766, 127088164, 127092528, 127120037.
- 3-Phospho-D-glycerate <=> 3-Phosphonooxypyruvate. 3-Phospho-D-glycerate + NAD+ <=> 3-Phosphonooxypyruvate + NADH + H+ (R01513, EC 1.1.1.95). Catalysed by D-3-phosphoglycerate dehydrogenase / 2-oxoglutarate reductase: 127097917, 127100475, 127105646.
- D-Glyceraldehyde 3-phosphate <=> 3-Phospho-D-glycerate. D-Glyceraldehyde 3-phosphate + NADP+ + H2O <=> 3-Phospho-D-glycerate + NADPH + H+ (R01058, EC 1.2.1.9). Catalysed by glyceraldehyde-3-phosphate dehydrogenase (NADP+): 127098186, 127138413.
- D-Fructose 6-phosphate <=> D-Fructose 1,6-bisphosphate. Diphosphate + D-Fructose 6-phosphate <=> Orthophosphate + D-Fructose 1,6-bisphosphate (R00764, EC 2.7.1.90). Catalysed by diphosphate-dependent phosphofructokinase: 127077344, 127091285, 127138333.
- D-Ribose 5-phosphate <=> 5-Phospho-alpha-D-ribose 1-diphosphate. ATP + D-Ribose 5-phosphate <=> AMP + 5-Phospho-alpha-D-ribose 1-diphosphate (R01049, EC 2.7.6.1). Catalysed by ribose-phosphate pyrophosphokinase: 127074295, 127076641.
- L-Pipecolate <=> (S)-2,3,4,5-Tetrahydropyridine-2-carboxylate. L-Pipecolate + Oxygen <=> (S)-2,3,4,5-Tetrahydropyridine-2-carboxylate + Hydrogen peroxide (R02204, EC 1.5.3.7). Catalysed by sarcosine oxidase / L-pipecolate oxidase: 127085342, 127085346, 127094532, 127101930, 127121886.
- L-2-Aminoadipate 6-semialdehyde <=> L-2-Aminoadipate. L-2-Aminoadipate 6-semialdehyde + NAD+ + H2O <=> L-2-Aminoadipate + NADH + H+ (R03102, EC 1.2.1.31). Catalysed by aldehyde dehydrogenase family 7 member A1: 127135842.
- L-2-Aminoadipate 6-semialdehyde <=> L-2-Aminoadipate. L-2-Aminoadipate 6-semialdehyde + NADP+ + H2O <=> L-2-Aminoadipate + NADPH + H+ (R03103, EC 1.2.1.31). Catalysed by aldehyde dehydrogenase family 7 member A1: 127135842.
- L-Serine <=> O-Acetyl-L-serine. L-Serine + Acetyl-CoA <=> O-Acetyl-L-serine + CoA (R00586, EC 2.3.1.30). Catalysed by serine O-acetyltransferase: 127076039, 127084756, 127105413, 127117593, 127120035, 127121056.
- Hydrogen sulfide + O-Acetyl-L-serine <=> Acetate + L-Cysteine. O-Acetyl-L-serine + Hydrogen sulfide <=> L-Cysteine + Acetate (R00897, EC 2.5.1.47). Catalysed by cysteine synthase: 127076808, 127095019, 127096649, 127097430, 127097431, 127107097, 127107099, 127107100, 127107101, 127117588, 127127349, 127134086; L-3-cyanoalanine synthase/ cysteine synthase: 127127069.
- L-Serine <=> 5,10-Methylenetetrahydromethanopterin. L-Serine + 5,6,7,8-Tetrahydromethanopterin <=> 5,10-Methylenetetrahydromethanopterin + Glycine + H2O (R09099, EC 2.1.2.1). Catalysed by glycine hydroxymethyltransferase: 127080097, 127083179, 127084151, 127085705, 127086988, 127100573, 127118647, 127119706.
- 2-Phospho-D-glycerate <=> 3-Phospho-D-glycerate (R01518, EC 5.4.2.11, 5.4.2.12). Catalysed by 2,3-bisphosphoglycerate-dependent phosphoglycerate mutase: 127084184, 127105450; 2,3-bisphosphoglycerate-independent phosphoglycerate mutase: 127127244; 2,3-bisphosphoglycerate-dependent phosphoglycerate mutase: 127074475, 127074782, 127135338.
- alpha-D-Glucose 6-phosphate <=> beta-D-Fructose 6-phosphate (R02740, EC 5.3.1.9). Catalysed by glucose-6-phosphate isomerase: 127118686, 127122753.
- Homogentisate <=> 4-Maleylacetoacetate. Homogentisate + Oxygen <=> 4-Maleylacetoacetate (R02519, EC 1.13.11.5). Catalysed by homogentisate 1,2-dioxygenase: 127075334.
- 4-Maleylacetoacetate <=> 4-Fumarylacetoacetate (R03181, EC 5.2.1.2). Catalysed by maleylacetoacetate isomerase: 127119658, 127138263.
- 3-Fumarylpyruvate <=> Fumarate + Pyruvate. 3-Fumarylpyruvate + H2O <=> Fumarate + Pyruvate (R01085, EC 3.7.1.5). Catalysed by acylpyruvate hydrolase: 127073280.
- Formate <=> CO2. Formate + NAD+ <=> H+ + CO2 + NADH (R00519, EC 1.17.1.9). Catalysed by formate dehydrogenase: 127079326, 127080942, 127081899, 127095909, 127096565, 127101255, 127103174, 127119751, 127119763, 127123066, 127123369, 127123875, 127130424, 127130531.
- S-(Hydroxymethyl)glutathione <=> S-Formylglutathione. S-(Hydroxymethyl)glutathione + NAD+ <=> S-Formylglutathione + NADH + H+ (R06983, EC 1.1.1.284). Catalysed by S-(hydroxymethyl)glutathione dehydrogenase / alcohol dehydrogenase: 127078330, 127083543, 127083544, 127103626, 127103627, 127117928, 127125951.
- S-Formylglutathione <=> Formate. S-Formylglutathione + H2O <=> Formate + Glutathione (R00527, EC 3.1.2.12). Catalysed by S-formylglutathione hydrolase: 127091703.
- D-Gluconic acid <=> 6-Phospho-D-gluconate. ATP + D-Gluconic acid <=> ADP + 6-Phospho-D-gluconate (R01737, EC 2.7.1.12). Catalysed by gluconokinase: 127075122.
- L-Aspartate 4-semialdehyde <=> (2S,4S)-4-Hydroxy-2,3,4,5-tetrahydrodipicolinate. L-Aspartate 4-semialdehyde + Pyruvate <=> (2S,4S)-4-Hydroxy-2,3,4,5-tetrahydrodipicolinate + H2O (R10147, EC 4.3.3.7). Catalysed by 4-hydroxy-tetrahydrodipicolinate synthase: 127075788, 127075789, 127127206, 127135613.
- Xanthine <=> Urate. Xanthine + NAD+ + H2O <=> Urate + NADH + H+ (R02103, EC 1.17.1.4). Catalysed by xanthine dehydrogenase/oxidase: 127087219.
- Urate <=> 5-Hydroxyisourate. Urate + Oxygen + H2O <=> 5-Hydroxyisourate + Hydrogen peroxide (R02106, EC 1.7.3.3). Catalysed by urate oxidase: 127091038.
- 5-Hydroxyisourate <=> 5-Hydroxy-2-oxo-4-ureido-2,5-dihydro-1H-imidazole-5-carboxylate. 5-Hydroxyisourate + H2O <=> 5-Hydroxy-2-oxo-4-ureido-2,5-dihydro-1H-imidazole-5-carboxylate (R06601, EC 3.5.2.17). Catalysed by hydroxyisourate hydrolase: 127091195, 127092222.
- (S)-Allantoin <=> Allantoate. (S)-Allantoin + H2O <=> Allantoate (R02425, EC 3.5.2.5). Catalysed by allantoinase: 127082481.
- Urea <=> HCO3- + Ammonia. Urea + 2 H2O <=> HCO3- + 2 Ammonia (R13420, EC 3.5.1.5). Catalysed by urease: 127083086.
- Ammonia <=> L-Glutamine. ATP + L-Glutamate + Ammonia <=> ADP + Orthophosphate + L-Glutamine (R00253, EC 6.3.1.2). Catalysed by glutamine synthetase: 127078814, 127083789, 127101383, 127102829, 127118375.
- (S)-Ureidoglycolate <=> Ammonia + CO2. (S)-Ureidoglycolate + H2O <=> Glyoxylate + 2 Ammonia + CO2 (R00469, EC 3.5.1.116). Catalysed by ureidoglycolate amidohydrolase: 127098165.
- Allantoate <=> (S)-Ureidoglycine. Allantoate + H2O <=> (S)-Ureidoglycine + Ammonia + CO2 (R02423, EC 3.5.3.9). Catalysed by allantoate deiminase: 127138107.
- (S)-Ureidoglycine <=> (S)-Ureidoglycolate. (S)-Ureidoglycine + H2O <=> (S)-Ureidoglycolate + Ammonia (R05554, EC 3.5.3.26). Catalysed by (S)-ureidoglycine aminohydrolase: 127074252.
- 1,3,7-Trimethyluric acid <=> 3,6,8-Trimethylallantoin. 1,3,7-Trimethyluric acid + Oxygen + 2 H2O <=> 3,6,8-Trimethylallantoin + CO2 + Hydrogen peroxide (R07981, EC 1.7.3.3). Catalysed by urate oxidase: 127091038.
- Acrylic acid <=> Acrylamide. Acrylic acid + Ammonia <=> Acrylamide + H2O (R05551, EC 3.5.1.4). Catalysed by amidase: 127091088, 127100700, 127103253.
- Sulfate <=> Adenylyl sulfate. ADP + Sulfate <=> Orthophosphate + Adenylyl sulfate (R00530, EC 2.7.7.5). Catalysed by sulfate adenylyltransferase (ADP) / adenylylsulfatase: 127120622.
- 3'-Phosphoadenylyl sulfate <=> Adenylyl sulfate. 3'-Phosphoadenylyl sulfate + H2O <=> Adenylyl sulfate + Orthophosphate (R00508, EC 3.1.3.7). Catalysed by 3'(2'), 5'-bisphosphate nucleotidase: 127075461, 127082671, 127082912, 127106144; 3'(2'), 5'-bisphosphate nucleotidase / inositol polyphosphate 1-phosphatase: 127107913.
- Sulfite <=> Sulfate. Sulfite + Oxygen + H2O <=> Sulfate + Hydrogen peroxide (R00533, EC 1.8.3.1). Catalysed by sulfite oxidase: 127124618, 127128153.
- Sulfite <=> Adenylyl sulfate. AMP + Sulfite + Glutathione disulfide <=> Adenylyl sulfate + 2 Glutathione (R05717, EC 1.8.4.9). Catalysed by adenylyl-sulfate reductase (glutathione): 127077889, 127138358.
- O-Succinyl-L-homoserine + Hydrogen sulfide <=> L-Homocysteine + Succinate (R01288, EC 2.5.1.48). Catalysed by cystathionine gamma-synthase: 127115522, 127128575.
- S-Sulfanylglutathione <=> Sulfite. S-Sulfanylglutathione + Oxygen + H2O <=> Glutathione + Sulfite (R08678, EC 1.13.11.18). Catalysed by sulfur dioxygenase: 127117786.
- Methanethiol <=> Hydrogen sulfide. Methanethiol + Oxygen + H2O <=> Hydrogen sulfide + Formaldehyde + Hydrogen peroxide (R01851, EC 1.8.3.4). Catalysed by methanethiol oxidase: 127083173.
- Thiosulfate <=> Sulfite. Thiosulfate + Cyanide ion <=> Sulfite + Thiocyanate (R01931, EC 2.8.1.1). Catalysed by thiosulfate/3-mercaptopyruvate sulfurtransferase: 127130955.
- D-Glucose 1-phosphate <=> UDP-glucose. UTP + D-Glucose 1-phosphate <=> Diphosphate + UDP-glucose (R00289, EC 2.7.7.64, 2.7.7.9). Catalysed by UTP--glucose-1-phosphate uridylyltransferase: 127084288, 127086445, 127118339; UDP-sugar pyrophosphorylase: 127082747.
- UDP-glucose <=> UDP-glucuronate. UDP-glucose + H2O + 2 NAD+ <=> UDP-glucuronate + 2 NADH + 2 H+ (R00286, EC 1.1.1.22). Catalysed by UDPglucose 6-dehydrogenase: 127073744, 127081129, 127119642, 127128613.
- O-Phospho-L-serine <=> L-Serine. O-Phospho-L-serine + H2O <=> L-Serine + Orthophosphate (R00582, EC 3.1.3.3). Catalysed by phosphoserine phosphatase: 127085500.
- Ethanol <=> Acetaldehyde. Ethanol + NADP+ <=> Acetaldehyde + NADPH + H+ (R00746, EC 1.1.1.2). Catalysed by alcohol dehydrogenase (NADP+): 127074891, 127074892, 127091984, 127100515, 127101009, 127101010, 127101012, 127101918, 127103422, 127105400, 127122359, 127127576, 127129212, 127136688.
- Ethanol <=> Acetaldehyde. Ethanol + NAD+ <=> Acetaldehyde + NADH + H+ (R00754, EC 1.1.1.1). Catalysed by alcohol dehydrogenase: 127127469, 127132009; S-(hydroxymethyl)glutathione dehydrogenase / alcohol dehydrogenase: 127078330, 127083543, 127083544, 127103626, 127103627, 127117928, 127125951; alcohol dehydrogenase class-P: 127082484, 127082485, 127082487, 127082490, 127082491, 127082492, 127121609, 127131098.
- D-Fructose 1-phosphate <=> Glycerone phosphate. D-Fructose 1-phosphate <=> Glycerone phosphate + D-Glyceraldehyde (R02568, EC 4.1.2.13). Catalysed by fructose-bisphosphate aldolase, class I: 127093118, 127095157, 127103537, 127103538, 127117545, 127118606.
- alpha-D-Glucose <=> beta-D-Glucose (R01602, EC 5.1.3.3). Catalysed by aldose 1-epimerase: 127073816, 127104824, 127122374, 127128536.
- beta-D-Glucose <=> beta-D-Glucose 6-phosphate. ATP + beta-D-Glucose <=> ADP + beta-D-Glucose 6-phosphate (R01600, EC 2.7.1.1). Catalysed by hexokinase: 127076471, 127093468, 127101022, 127117833, 127120834.
- alpha-D-Glucose <=> alpha-D-Glucose 6-phosphate. ATP + alpha-D-Glucose <=> ADP + alpha-D-Glucose 6-phosphate (R01786, EC 2.7.1.1). Catalysed by hexokinase: 127076471, 127093468, 127101022, 127117833, 127120834.
- D-Glucose 1-phosphate <=> alpha-D-Glucose 6-phosphate (R00959, EC 5.4.2.2). Catalysed by phosphoglucomutase: 127097511, 127108219.
- Benzoyl phosphate <=> Benzoate. Benzoyl phosphate + H2O <=> Benzoate + Orthophosphate (R01421, EC 3.6.1.7). Catalysed by acylphosphatase: 127092607.
- D-Glucuronate <=> D-Glucuronate 1-phosphate. ATP + D-Glucuronate <=> ADP + D-Glucuronate 1-phosphate (R01476, EC 2.7.1.43). Catalysed by glucuronokinase: 127118915.
- D-Glucuronate 1-phosphate <=> UDP-glucuronate. UTP + D-Glucuronate 1-phosphate <=> Diphosphate + UDP-glucuronate (R01381, EC 2.7.7.64). Catalysed by UDP-sugar pyrophosphorylase: 127082747.
- Pyridoxine <=> Pyridoxal. Pyridoxine + NADP+ <=> Pyridoxal + NADPH + H+ (R01708, EC 1.1.1.65). Catalysed by pyridoxine 4-dehydrogenase: 127081562.
- Pyridoxamine <=> Pyridoxal. Pyridoxamine + H2O + Oxygen <=> Pyridoxal + Ammonia + Hydrogen peroxide (R01710, EC 1.4.3.5). Catalysed by pyridoxamine 5'-phosphate oxidase: 127076096; pyridoxal 5'-phosphate synthase / NAD(P)H-hydrate epimerase: 127088217.
- Pyridoxine <=> Pyridoxal. Pyridoxine + Oxygen <=> Pyridoxal + Hydrogen peroxide (R01711, EC 1.4.3.5). Catalysed by pyridoxamine 5'-phosphate oxidase: 127076096; pyridoxal 5'-phosphate synthase / NAD(P)H-hydrate epimerase: 127088217.
- L-Homoserine <=> O-Phospho-L-homoserine. ATP + L-Homoserine <=> ADP + O-Phospho-L-homoserine (R01771, EC 2.7.1.39). Catalysed by homoserine kinase: 127117446, 127117447.
- O-Phospho-L-homoserine <=> L-Threonine. O-Phospho-L-homoserine + H2O <=> L-Threonine + Orthophosphate (R01466, EC 4.2.3.1). Catalysed by threonine synthase: 127082036, 127082067, 127082231, 127082471, 127087308, 127115182, 127138662.
- L-Threonine <=> Glycine. L-Threonine <=> Glycine + Acetaldehyde (R00751, EC 4.1.2.48). Catalysed by threonine aldolase: 127090949, 127132200.
- L-Homoserine <=> L-Aspartate 4-semialdehyde. L-Homoserine + NAD+ <=> L-Aspartate 4-semialdehyde + NADH + H+ (R01773, EC 1.1.1.3). Catalysed by bifunctional aspartokinase / homoserine dehydrogenase 1: 127083169, 127107504.
- L-Homoserine <=> L-Aspartate 4-semialdehyde. L-Homoserine + NADP+ <=> L-Aspartate 4-semialdehyde + NADPH + H+ (R01775, EC 1.1.1.3). Catalysed by bifunctional aspartokinase / homoserine dehydrogenase 1: 127083169, 127107504.
- Pectin <=> Pectate. Pectin + n H2O <=> n Methanol + Pectate (R02362, EC 3.1.1.11). Catalysed by pectinesterase: 127073274, 127073298, 127073334, 127073367, 127073377, 127076197, 127076198, 127078397, 127082696, 127085404, 127085964, 127086041, 127092716, 127092753, 127092850, 127095481, 127096839, 127097293, 127097323, 127097343, 127097362, 127097370, 127097420, 127097513, 127101825, 127106516, 127106573, 127107112, 127115567, 127117879, 127121055, 127121940, 127127855, 127127856, 127127858, 127127862, 127127864, 127128584, 127129575, 127132414, 127132415, 127132493, 127132564, 127132565, 127132566, 127132649, 127132650, 127132652, 127135583, 127135892, 127136363, 127138711, 127138733, 127138734, 127138735, 127138738.
- Pectate <=> Digalacturonate. Pectate + H2O <=> Digalacturonate + Pectate (R02360, EC 3.2.1.15). Catalysed by polygalacturonase: 127076603, 127076613, 127079138, 127083668, 127085594, 127092278, 127093785, 127093817, 127094334, 127097012, 127097971, 127107400, 127107402, 127115478, 127115591, 127123237, 127123249, 127126313, 127127959, 127138171.
- Digalacturonate <=> D-Galacturonate. Digalacturonate + H2O <=> 2 D-Galacturonate (R07413, EC 3.2.1.67). Catalysed by galacturan 1,4-alpha-galacturonidase: 127073271, 127091210, 127109117, 127121374, 127123007, 127135183.
- Pectate <=> 4-(4-Deoxy-alpha-D-gluc-4-enuronosyl)-D-galacturonate. Pectate <=> 4-(4-Deoxy-alpha-D-gluc-4-enuronosyl)-D-galacturonate + Pectate (R02361, EC 4.2.2.2). Catalysed by pectate lyase: 127073829, 127074018, 127075225, 127075228, 127075229, 127077600, 127083010, 127084271, 127087928, 127088282, 127091182, 127091183, 127091998, 127092339, 127092829, 127096827, 127098116, 127119559, 127119564, 127119565, 127119568, 127121442, 127121528, 127121529, 127122447, 127123586, 127125765, 127127682, 127128526, 127138343.
- (S)-Lactate <=> Pyruvate. (S)-Lactate + NAD+ <=> Pyruvate + NADH + H+ (R00703, EC 1.1.1.27). Catalysed by L-lactate dehydrogenase: 127074160, 127120629, 127135293.
- 6-Hydroxyhexanoic acid <=> Adipate semialdehyde. 6-Hydroxyhexanoic acid + NADP+ <=> Adipate semialdehyde + NADPH + H+ (R05231, EC 1.1.1.2). Catalysed by alcohol dehydrogenase (NADP+): 127074891, 127074892, 127091984, 127100515, 127101009, 127101010, 127101012, 127101918, 127103422, 127105400, 127122359, 127127576, 127129212, 127136688.
- LL-2,6-Diaminoheptanedioate <=> meso-2,6-Diaminoheptanedioate (R02735, EC 5.1.1.7). Catalysed by diaminopimelate epimerase: 127127355.
- meso-2,6-Diaminoheptanedioate <=> L-Lysine. meso-2,6-Diaminoheptanedioate <=> L-Lysine + CO2 (R00451, EC 4.1.1.20). Catalysed by diaminopimelate decarboxylase: 127120123.
- 3-Hydroxy-3-(4-methylpent-3-en-1-yl)glutaryl-CoA <=> 7-Methyl-3-oxo-6-octenoyl-CoA. 3-Hydroxy-3-(4-methylpent-3-en-1-yl)glutaryl-CoA <=> 7-Methyl-3-oxo-6-octenoyl-CoA + Acetate (R08090, EC 4.1.3.4). Catalysed by hydroxymethylglutaryl-CoA lyase: 127085202, 127117863, 127126453.
- (2E)-5-Methylhexa-2,4-dienoyl-CoA <=> 3-Hydroxy-5-methylhex-4-enoyl-CoA. (2E)-5-Methylhexa-2,4-dienoyl-CoA + H2O <=> 3-Hydroxy-5-methylhex-4-enoyl-CoA (R08093, EC 4.2.1.17). Catalysed by enoyl-CoA hydratase: 127073179.
- O-Phospho-L-serine <=> 3-Phosphonooxypyruvate. O-Phospho-L-serine + 2-Oxoglutarate <=> 3-Phosphonooxypyruvate + L-Glutamate (R04173, EC 2.6.1.52). Catalysed by phosphoserine aminotransferase: 127074767, 127120031.
- 2,3,4,5-Tetrahydrodipicolinate <=> (2S,4S)-4-Hydroxy-2,3,4,5-tetrahydrodipicolinate. 2,3,4,5-Tetrahydrodipicolinate + NAD+ + H2O <=> (2S,4S)-4-Hydroxy-2,3,4,5-tetrahydrodipicolinate + NADH + H+ (R04198, EC 1.17.1.8). Catalysed by 4-hydroxy-tetrahydrodipicolinate reductase: 127074499.
- 2,3,4,5-Tetrahydrodipicolinate <=> (2S,4S)-4-Hydroxy-2,3,4,5-tetrahydrodipicolinate. 2,3,4,5-Tetrahydrodipicolinate + NADP+ + H2O <=> (2S,4S)-4-Hydroxy-2,3,4,5-tetrahydrodipicolinate + NADPH + H+ (R04199, EC 1.17.1.8). Catalysed by 4-hydroxy-tetrahydrodipicolinate reductase: 127074499.
- Chloroacetaldehyde <=> Chloroacetic acid. Chloroacetaldehyde + NAD+ + H2O <=> Chloroacetic acid + NADH + H+ (R05286, EC 1.2.1.3). Catalysed by aldehyde dehydrogenase (NAD+): 127073904, 127074638, 127075101, 127075102, 127080002, 127082829, 127087220, 127087516, 127092318, 127093277, 127102697, 127105093, 127106799, 127107376, 127108262, 127113365, 127118315, 127122061, 127130575, 127136968.
- trans-3-Chloro-2-propene-1-ol <=> trans-3-Chloroallyl aldehyde. trans-3-Chloro-2-propene-1-ol + NAD+ <=> trans-3-Chloroallyl aldehyde + NADH + H+ (R05233, EC 1.1.1.1). Catalysed by alcohol dehydrogenase: 127127469, 127132009; S-(hydroxymethyl)glutathione dehydrogenase / alcohol dehydrogenase: 127078330, 127083543, 127083544, 127103626, 127103627, 127117928, 127125951.
- trans-3-Chloroallyl aldehyde <=> trans-3-Chloroacrylic acid. trans-3-Chloroallyl aldehyde + H2O <=> trans-3-Chloroacrylic acid + 2 H+ (R05237, EC 1.2.1.3). Catalysed by aldehyde dehydrogenase (NAD+): 127073904, 127074638, 127075101, 127075102, 127080002, 127082829, 127087220, 127087516, 127092318, 127093277, 127102697, 127105093, 127106799, 127107376, 127108262, 127113365, 127118315, 127122061, 127130575, 127136968.
- cis-3-Chloro-2-propene-1-ol <=> cis-3-Chloroallyl aldehyde. cis-3-Chloro-2-propene-1-ol + NAD+ <=> cis-3-Chloroallyl aldehyde + NADH + H+ (R05234, EC 1.1.1.1). Catalysed by alcohol dehydrogenase: 127127469, 127132009; S-(hydroxymethyl)glutathione dehydrogenase / alcohol dehydrogenase: 127078330, 127083543, 127083544, 127103626, 127103627, 127117928, 127125951.
- cis-3-Chloroallyl aldehyde <=> cis-3-Chloroacrylic acid. cis-3-Chloroallyl aldehyde + H2O <=> cis-3-Chloroacrylic acid + 2 H+ (R05238, EC 1.2.1.3). Catalysed by aldehyde dehydrogenase (NAD+): 127073904, 127074638, 127075101, 127075102, 127080002, 127082829, 127087220, 127087516, 127092318, 127093277, 127102697, 127105093, 127106799, 127107376, 127108262, 127113365, 127118315, 127122061, 127130575, 127136968.
- 1-Hydroxymethylnaphthalene <=> 1-Naphthaldehyde. 1-Hydroxymethylnaphthalene + NAD+ <=> 1-Naphthaldehyde + NADH + H+ (R06917, EC 1.1.1.1). Catalysed by alcohol dehydrogenase: 127127469, 127132009; S-(hydroxymethyl)glutathione dehydrogenase / alcohol dehydrogenase: 127078330, 127083543, 127083544, 127103626, 127103627, 127117928, 127125951.
- (2-Naphthyl)methanol <=> 2-Naphthaldehyde. (2-Naphthyl)methanol + NAD+ <=> 2-Naphthaldehyde + NADH + H+ (R06927, EC 1.1.1.1). Catalysed by alcohol dehydrogenase: 127127469, 127132009; S-(hydroxymethyl)glutathione dehydrogenase / alcohol dehydrogenase: 127078330, 127083543, 127083544, 127103626, 127103627, 127117928, 127125951.
- 2-Phenylacetamide <=> Phenylacetic acid. 2-Phenylacetamide + H2O <=> Phenylacetic acid + Ammonia (R02540, EC 3.5.1.4). Catalysed by amidase: 127091088, 127100700, 127103253.
- Benzamide <=> Benzoate. Benzamide + H2O <=> Benzoate + Ammonia (R05590, EC 3.5.1.4). Catalysed by amidase: 127091088, 127100700, 127103253.
- (R)-Lactate <=> Methylglyoxal. (R)-Lactate <=> Methylglyoxal + H2O (R09796, EC 4.2.1.130). Catalysed by D-lactate dehydratase: 127084313.

Other genes on the map
- 127074899: probable isoprenylcysteine alpha-carbonyl methylesterase ICMEL1 [K15889; EC 3.1.1.-]
- 127120417: isoprenylcysteine alpha-carbonyl methylesterase ICME [K15889; EC 3.1.1.-]

The pathway described above: Microbial metabolism in diverse environments - Lathyrus oleraceus (garden pea)
KEGG pathway psat01120

Modules complete in this genome
- Pentose phosphate pathway (Pentose phosphate cycle) (M00004)
- Pentose phosphate pathway, oxidative phase, glucose-6P => ribulose-5P (M00006)
- Pentose phosphate pathway, non-oxidative phase, fructose-6P => ribose-5P (M00007)
- C4-dicarboxylic acid cycle, phosphoenolpyruvate carboxykinase type (M00170)
- C4-dicarboxylic acid cycle, NAD - malic enzyme type (M00171)
- C4-dicarboxylic acid cycle, NADP - malic enzyme type (M00172)
- Assimilatory nitrate reduction, nitrate => ammonia (M00531)
- CAM (Crassulacean acid metabolism), dark (M00168)
- Reductive pentose phosphate cycle (Calvin cycle) (M00165)
- CAM (Crassulacean acid metabolism), light (M00169)
